Path2Models BMID000000142543: Zeatin biosynthesis
Organism: Chlamydia psittaci NJ1
1 reaction and 1 gene.
The model assigns no subsystems; reactions are grouped by the KEGG pathway of their KEGG reaction, so a group may be only a fragment of its pathway. Arrows are two-way because the pipeline did not curate directions.

reaction | equation | compartment | EC | gene rule | PMID
delta2-isopentenyl-diphosphate:tRNA isopentenyltransferase | Dimethylallyl diphosphate + polynucleotide <-> diphosphate(3-) + tRNA containing 6-isopentenyladenosine | intracellular | 2.5.1.75, 2.5.1.8 | B712_0914 | -